Glycolysis / Gluconeogenesis - Vibrio cholerae O1 El Tor MS6
KEGG pathway vcs00010
Organism: Vibrio cholerae O1 El Tor MS6 (Prokaryotes > Bacteria > other Gammaproteobacteria > Vibrio)
The steps and any description are KEGG's general ones. This genome's genes are matched to them by orthology.
Class: Metabolism > Carbohydrate metabolism

Glycolysis is the process of converting glucose into pyruvate and generating small amounts of ATP (energy) and NADH (reducing power). It is a central pathway that produces important precursor metabolites: six-carbon compounds of glucose-6P and fructose-6P and three-carbon compounds of glycerone-P, glyceraldehyde-3P, glycerate-3P, phosphoenolpyruvate, and pyruvate. Acetyl-CoA, another important precursor metabolite, is produced by oxidative decarboxylation of pyruvate. When the enzyme genes of this pathway are examined in completely sequenced genomes, the reaction steps of three-carbon compounds from glycerone-P to pyruvate form a conserved core module, which is found in almost all organisms and which sometimes contains operon structures in bacterial genomes. Gluconeogenesis is a synthesis pathway of glucose from noncarbohydrate precursors. It is essentially a reversal of glycolysis with minor variations of alternative paths.

Gluconeogenesis, oxaloacetate => fructose-6P (module M00003, complete in this genome)
(1) Oxaloacetate => Phosphoenolpyruvate. ATP + Oxaloacetate <=> ADP + Phosphoenolpyruvate + CO2 (R00341, EC 4.1.1.49). Catalysed by phosphoenolpyruvate carboxykinase (ATP): MS6_2453.
(2) Phosphoenolpyruvate <=> 2-Phospho-D-glycerate. 2-Phospho-D-glycerate <=> Phosphoenolpyruvate + H2O (R00658, EC 4.2.1.11). Catalysed by enolase 1/2/3: MS6_2178.
(3) 2-Phospho-D-glycerate <=> 3-Phospho-D-glycerate (R01518, EC 5.4.2.12). Catalysed by 2,3-bisphosphoglycerate-independent phosphoglycerate mutase: MS6_0193.
(4) 3-Phospho-D-glycerate <=> 3-Phospho-D-glyceroyl phosphate. ATP + 3-Phospho-D-glycerate <=> ADP + 3-Phospho-D-glyceroyl phosphate (R01512, EC 2.7.2.3). Catalysed by phosphoglycerate kinase: MS6_0330.
(5) 3-Phospho-D-glyceroyl phosphate <=> D-Glyceraldehyde 3-phosphate. D-Glyceraldehyde 3-phosphate + Orthophosphate + NAD+ <=> 3-Phospho-D-glyceroyl phosphate + NADH + H+ (R01061, EC 1.2.1.12). Catalysed by glyceraldehyde 3-phosphate dehydrogenase (phosphorylating): MS6_1757, MS6_A0882.
(6) D-Glyceraldehyde 3-phosphate <=> Glycerone phosphate (R01015, EC 5.3.1.1). Catalysed by triosephosphate isomerase (TIM): MS6_2386.
(7) Glycerone phosphate + D-Glyceraldehyde 3-phosphate <=> D-Fructose 1,6-bisphosphate. D-Fructose 1,6-bisphosphate <=> Glycerone phosphate + D-Glyceraldehyde 3-phosphate (R01068, EC 4.1.2.13). Catalysed by fructose-bisphosphate aldolase, class II: MS6_0331.
(8) D-Fructose 1,6-bisphosphate => D-Fructose 6-phosphate. D-Fructose 1,6-bisphosphate + H2O <=> D-Fructose 6-phosphate + Orthophosphate (R00762, EC 3.1.3.11). Catalysed by fructose-1,6-bisphosphatase II: MS6_2404; fructose-1,6-bisphosphatase I: MS6_2267.

Pyruvate oxidation, pyruvate => acetyl-CoA (module M00307, complete in this genome)
(1) Pyruvate + Thiamin diphosphate => 2-(alpha-Hydroxyethyl)thiamine diphosphate. Pyruvate + Thiamin diphosphate <=> 2-(alpha-Hydroxyethyl)thiamine diphosphate + CO2 (R00014, EC 1.2.4.1). Catalysed by pyruvate dehydrogenase E1 component: MS6_2144.
(2) 2-(alpha-Hydroxyethyl)thiamine diphosphate + Enzyme N6-(lipoyl)lysine <=> [Dihydrolipoyllysine-residue acetyltransferase] S-acetyldihydrolipoyllysine + Thiamin diphosphate (R03270, EC 1.2.4.1). Catalysed by pyruvate dehydrogenase E1 component: MS6_2144.
(3) [Dihydrolipoyllysine-residue acetyltransferase] S-acetyldihydrolipoyllysine <=> Acetyl-CoA + Enzyme N6-(dihydrolipoyl)lysine. Acetyl-CoA + Enzyme N6-(dihydrolipoyl)lysine <=> CoA + [Dihydrolipoyllysine-residue acetyltransferase] S-acetyldihydrolipoyllysine (R02569, EC 2.3.1.12). Catalysed by pyruvate dehydrogenase E2 component (dihydrolipoyllysine-residue acetyltransferase): MS6_2143.
Alternative to steps 1-3: Pyruvate => Acetyl-CoA. Pyruvate + CoA + NAD+ <=> Acetyl-CoA + CO2 + NADH + H+ (R00209, EC 1.2.1.104). Catalysed by pyruvate dehydrogenase E1 component: MS6_2144; dihydrolipoyl dehydrogenase: MS6_2142, MS6_2359; pyruvate dehydrogenase E2 component (dihydrolipoyllysine-residue acetyltransferase): MS6_2143. Alternatively: 2 Reduced ferredoxin + Acetyl-CoA + CO2 + 2 H+ <=> 2 Oxidized ferredoxin + Pyruvate + CoA (R01196, EC 1.2.7.1). Catalysed by pyruvate-ferredoxin/flavodoxin oxidoreductase: MS6_A0581. Alternatively: Pyruvate + CoA + Oxidized flavodoxin <=> Acetyl-CoA + CO2 + Reduced flavodoxin (R10866, EC 1.2.8.1). Catalysed by pyruvate-ferredoxin/flavodoxin oxidoreductase: MS6_A0581.
(4) Enzyme N6-(dihydrolipoyl)lysine <=> Enzyme N6-(lipoyl)lysine. Enzyme N6-(dihydrolipoyl)lysine + NAD+ <=> Enzyme N6-(lipoyl)lysine + NADH + H+ (R07618, EC 1.8.1.4). Catalysed by dihydrolipoyl dehydrogenase: MS6_2142, MS6_2359.

Glycolysis (Embden-Meyerhof pathway), glucose => pyruvate (module M00001, partly present)
(1) alpha-D-Glucose => alpha-D-Glucose 6-phosphate. Reaction R01786 or R02189 or R09085. No gene is listed for this step.
(2) alpha-D-Glucose 6-phosphate <=> D-Fructose 6-phosphate (R13199, EC 5.3.1.9). Catalysed by glucose-6-phosphate isomerase: MS6_0230.
(3) D-Fructose 6-phosphate => D-Fructose 1,6-bisphosphate. ATP + D-Fructose 6-phosphate <=> ADP + D-Fructose 1,6-bisphosphate (R00756, EC 2.7.1.11). Catalysed by 6-phosphofructokinase 1: MS6_2405.
(4) D-Fructose 1,6-bisphosphate <=> Glycerone phosphate + D-Glyceraldehyde 3-phosphate. Reaction R01068 (MS6_0331), as in step 7 of module M00003.
(5) Glycerone phosphate <=> D-Glyceraldehyde 3-phosphate. Reaction R01015 (MS6_2386), as in step 6 of module M00003.
(6) D-Glyceraldehyde 3-phosphate <=> 3-Phospho-D-glyceroyl phosphate. Reaction R01061 (MS6_1757, MS6_A0882), as in step 5 of module M00003.
(7) 3-Phospho-D-glyceroyl phosphate <=> 3-Phospho-D-glycerate. Reaction R01512 (MS6_0330), as in step 4 of module M00003.
(8) 3-Phospho-D-glycerate <=> 2-Phospho-D-glycerate. Reaction R01518 (MS6_0193), as in step 3 of module M00003.
(9) 2-Phospho-D-glycerate <=> Phosphoenolpyruvate. Reaction R00658 (MS6_2178), as in step 2 of module M00003.
(10) Phosphoenolpyruvate => Pyruvate. ATP + Pyruvate <=> ADP + Phosphoenolpyruvate (R00200, EC 2.7.1.40). Catalysed by pyruvate kinase: MS6_0337, MS6_1765, MS6_A0754.

Further reactions
alpha-D-Glucose <=> beta-D-Glucose (R01602, EC 5.1.3.3). Catalysed by aldose 1-epimerase: MS6_1376.
alpha-D-Glucose 6-phosphate <=> beta-D-Glucose 6-phosphate (R02739, EC 5.1.3.15, 5.3.1.9). Catalysed by glucose-6-phosphate 1-epimerase: MS6_1758; glucose-6-phosphate isomerase: MS6_0230.
alpha-D-Glucose 6-phosphate <=> beta-D-Fructose 6-phosphate (R02740, EC 5.3.1.9). Catalysed by glucose-6-phosphate isomerase: MS6_0230.
Pyruvate <=> Phosphoenolpyruvate. ATP + Pyruvate + H2O <=> AMP + Phosphoenolpyruvate + Orthophosphate (R00199, EC 2.7.9.2). Catalysed by pyruvate, water dikinase: MS6_A1019.
Acetate => Acetyl-CoA. ATP + Acetate + CoA <=> AMP + Diphosphate + Acetyl-CoA (R00235, EC 6.2.1.1). Catalysed by acetyl-CoA synthetase: MS6_0160.
Acetaldehyde <=> Acetate. Acetaldehyde + NADP+ + H2O <=> Acetate + NADPH + H+ (R00711, EC 1.2.1.-). Catalysed by aldehyde dehydrogenase: MS6_0626, MS6_1586.
Ethanol <=> Acetaldehyde. Ethanol + NAD+ <=> Acetaldehyde + NADH + H+ (R00754, EC 1.1.1.1). Catalysed by acetaldehyde dehydrogenase / alcohol dehydrogenase: MS6_1795.
D-Glucose 1-phosphate <=> alpha-D-Glucose 6-phosphate (R00959, EC 5.4.2.2). Catalysed by phosphoglucomutase: MS6_1855.
D-Glucose => alpha-D-Glucose 6-phosphate. Protein N(pi)-phospho-L-histidine + D-Glucose <=> Protein histidine + alpha-D-Glucose 6-phosphate (R02738, EC 2.7.1.199). Catalysed by sugar PTS system EIIA component: MS6_0759; glucose PTS system EIICB or EIICBA component: MS6_1770.
Salicin => Salicin 6-phosphate. Protein N(pi)-phospho-L-histidine + Salicin <=> Protein histidine + Salicin 6-phosphate (R04394, EC 2.7.1.-). Catalysed by sugar PTS system EIIA component: MS6_0759.
Salicin 6-phosphate => beta-D-Glucose 6-phosphate. Salicin 6-phosphate + H2O <=> Salicyl alcohol + beta-D-Glucose 6-phosphate (R05134, EC 3.2.1.86). Catalysed by 6-phospho-beta-glucosidase: MS6_1065; 6-phospho-beta-glucosidase: MS6_1344.
Arbutin => Arbutin 6-phosphate. Protein N(pi)-phospho-L-histidine + Arbutin <=> Protein histidine + Arbutin 6-phosphate (R05132, EC 2.7.1.-). Catalysed by sugar PTS system EIIA component: MS6_0759.
Arbutin 6-phosphate => beta-D-Glucose 6-phosphate. Arbutin 6-phosphate + H2O <=> Hydroquinone + beta-D-Glucose 6-phosphate (R05133, EC 3.2.1.86). Catalysed by 6-phospho-beta-glucosidase: MS6_1065; 6-phospho-beta-glucosidase: MS6_1344.

Compounds on the reference map, across all species
Pyruvate; Acetyl-CoA; D-Glucose; Acetate; Oxaloacetate; Thiamin diphosphate; Phosphoenolpyruvate; Acetaldehyde; D-Fructose 6-phosphate; D-Glucose 1-phosphate; Glycerone phosphate; D-Glyceraldehyde 3-phosphate; (S)-Lactate; 3-Phospho-D-glycerate; beta-D-Glucose; 3-Phospho-D-glyceroyl phosphate; alpha-D-Glucose; D-Fructose 1,6-bisphosphate; Ethanol; 2-Phospho-D-glycerate; alpha-D-Glucose 6-phosphate; 2,3-Bisphospho-D-glycerate; beta-D-Glucose 6-phosphate; Salicin; 2-(alpha-Hydroxyethyl)thiamine diphosphate; Arbutin; Arbutin 6-phosphate; Salicin 6-phosphate; Enzyme N6-(lipoyl)lysine; Enzyme N6-(dihydrolipoyl)lysine; [Dihydrolipoyllysine-residue acetyltransferase] S-acetyldihydrolipoyllysine

Modules complete in this genome
Glycolysis, core module involving three-carbon compounds (M00002)
Gluconeogenesis, oxaloacetate => fructose-6P (M00003)
Pyruvate oxidation, pyruvate => acetyl-CoA (M00307)

Related pathways
Citrate cycle (TCA cycle); Pentose phosphate pathway; Starch and sucrose metabolism; Pyruvate metabolism; Propanoate metabolism; Carbon fixation by Calvin cycle
